kluy (LikeScience/finding-community-objective-functions): Exchange and demand reactions
Organism: an organism or community that the file does not name
119 reactions.

Boundary reactions, cytosol, both ways: Reduced ferredoxin; holo-[acyl-carrier protein].
Boundary reactions, extracellular, both ways: Acetate; ethanol; carbon dioxide; biotin; Calcium(e); Chloride(e); iron(3+); hydrogen; water; Potassium(e); Magnesium(e); Sodium(e); ammonia; 4-Aminobenzoate; phosphate(3-); sulfate.
Boundary reactions, extracellular, leaves the system: succinic acid; n-propanol; crotonate; vinyl acetate; propionic acid; Butanoic acid(e); pentanoate; hexanoic acid; heptanoate; HYDROGEN; hydrogencarbonate; L-alanine; L-arginine; L-asparagine; L-aspartic acid; L-cysteine; L-glutamine; L-glutamic acid; glycine; L-histidine; L-isoleucine; L-leucine; L-lysine; L-methionine; L-phenylalanine; L-proline; L-serine; L-threonine; L-tryptophan; L-tryptophan; L-valine; 4-hydroxybutanoate; acetaldehyde; adenine; 2-oxoglutaric acid; butanesulfonate(e); 1-Butanol; citric acid; coenzyme A; Co2+(e); Cobamide coenzyme; D-alanine; D-methionine; 2-deoxy-D-ribose; D-Serine(e); ethanolamine; ethanesulfonate(e); iron(2+); FMN; Folate; formate; D-fructose; fumaric acid; 4-Aminobutanoate; D-galactopyranose; glycerol; sn-glycerol 3-phosphate; D-glucopyranose; Glycine betaine; D-glyceraldehyde; sulfurous acid; (R)-3-Hydroxybutanoate(e); hexanesulfonate(e); Mercury (+2); Nitrite(e); Nitrate(e); Hypoxanthine(e); (R)-lactic acid; Lactose; (S)-malic acid; Malonate(e); D-mannopyranose; methanol; Methanesulfonic acid(e); nitrogen; nicotinic acid; dioxygen; Oxaloacetate; octanoic acid; diphosphate(4-); (R)-pantothenate; L-Prolinylglycine; putrescine; pyruvic acid; D-ribofuranose; riboflavin; spermidine; sucrose; Sulfoacetate(e); thiamine(1+) diphosphate; (6S)-5,6,7,8-tetrahydrofolic acid; thiosulfate(1-); thiamine; uracil; urea; D-Xylose(e); Zinc(e); (S)-propane-1,2-diol; FAD; nicotinamide.
Boundary reactions, extracellular, closed by default: CO.